Nitrotoluene degradation in Helicobacter pylori (strain B38)
Subsystem of Path2Models BMID000000140862, a genome-scale metabolic model of Helicobacter pylori (strain B38). It holds 1 reaction and 4 genes.
The model assigns no subsystems; reactions are grouped by the KEGG pathway of their KEGG reaction, so a group may be only a fragment of its pathway. Arrows are two-way because the pipeline did not curate directions.

1. R08034 (MNXR17778_i), EC 1.12.7.2, 1.12.99.6, 1.2.7.1, 1.2.7.4, 1.2.99.2, 2.1.1.245
   2,4-Diamino-6-nitrotoluene ⇌ 2,4-Diamino-6-hydroxylaminotoluene  (intracellular)
   Genes: HELPY_1077 or HELPY_1078 or HELPY_1079 or HELPY_1081